NL_bin_38_pep (JianfengLiu1/Biohydrogen_GEMs_iMeta): Pentose phosphate pathway
Organism: an organism or community that the file does not name
14 reactions and 16 genes.
The model file names no subsystems; reactions are grouped by the subsystem or pathway that their identifiers have in BiGG, VMH, KEGG or MetaCyc, so a group may be only a fragment of its pathway.

- Beta D glucose 6 phosphate + NADP+ => 6-phospho-D-glucono-1,5-lactone + H+ + NADPH in the cytosol. Beta-D-Glucose-6-phosphate NADP+ 1-oxoreductase (EC 1.1.1.363, 1.1.1.49), encoded by NL_bin_38_GM000475. KEGG R02736; MetaNetX MNXR99903.
- D-Glucose 6-phosphate + NADP+ <=> 6-phospho-D-glucono-1,5-lactone + H+ + NADPH in the cytosol. Glucose 6-phosphate dehydrogenase (EC 1.1.1.363, 1.1.1.49), encoded by NL_bin_38_GM000475. Rhea 15841, 15842; KEGG R00835; MetaNetX MNXR99907.
- 6-phospho-D-glucono-1,5-lactone + H2O => 6-Phospho-D-gluconate + H+ in the cytosol. 6-phosphogluconolactonase (EC 3.1.1.31), encoded by NL_bin_38_GM001599. Rhea 12556, 12557; KEGG R02035; MetaNetX MNXR102539.
- 6-Phospho-D-gluconate => 2-Dehydro-3-deoxy-D-gluconate 6-phosphate + H2O in the cytosol. 6-phosphogluconate dehydratase (EC 4.2.1.12), encoded by NL_bin_38_GM001405. Rhea 17277, 17278; KEGG R02036; MetaNetX MNXR97898.
- 2-Dehydro-3-deoxy-D-gluconate 6-phosphate => Glyceraldehyde 3-phosphate + Pyruvate in the cytosol. 2-dehydro-3-deoxy-phosphogluconate aldolase (EC 4.1.2.14, 4.1.2.55), encoded by NL_bin_38_GM000303 or NL_bin_38_GM000635 or NL_bin_38_GM001129. Rhea 17089, 17090; KEGG R05605; MetaNetX MNXR97897.
- Glyceraldehyde 3-phosphate + Sedoheptulose 7-phosphate <=> D-Erythrose 4-phosphate + D-Fructose 6-phosphate in the cytosol. Transaldolase (EC 2.2.1.2), no gene assigned. Rhea 17053, 17054; KEGG R01827; MetaNetX MNXR104715.
- D-Erythrose 4-phosphate + D-Xylulose 5-phosphate <=> D-Fructose 6-phosphate + Glyceraldehyde 3-phosphate in the cytosol. Transketolase (EC 2.2.1.1), encoded by NL_bin_38_GM000061 or (NL_bin_38_GM000061 and NL_bin_38_GM000831). Rhea 27626, 27627; KEGG R01830; MetaNetX MNXR104869.
- Alpha-D-Ribose 5-phosphate + D-Xylulose 5-phosphate <=> Glyceraldehyde 3-phosphate + Sedoheptulose 7-phosphate in the cytosol. Transketolase (EC 2.2.1.1), encoded by NL_bin_38_GM000061 or (NL_bin_38_GM000061 and NL_bin_38_GM000831). MetaNetX MNXR104868.
- ATP + Sedoheptulose 7-phosphate => ADP + H+ + Sedoheptulose 1,7-bisphosphate in the cytosol. Phosphofructokinase (s7p) (EC 2.7.1.11), encoded by NL_bin_38_GM000006 or NL_bin_38_GM001473 or NL_bin_38_GM001661. Rhea 31443, 31444; KEGG R01843; MetaNetX MNXR102510.
- H2O + Sedoheptulose 1,7-bisphosphate => Phosphate + Sedoheptulose 7-phosphate in the cytosol. Sedoheptulose-bisphosphatase (EC 3.1.3.11, 3.1.3.37), encoded by NL_bin_38_GM001697. Rhea 17461, 17462; KEGG R01845; MetaNetX MNXR104279.
- 6-Phospho-D-gluconate + NADP+ => CO2 + NADPH + D-Ribulose 5-phosphate in the cytosol. Phosphogluconate dehydrogenase (EC 1.1.1.351, 1.1.1.44), encoded by NL_bin_38_GM001135. Rhea 10116, 10117; KEGG R01528; MetaNetX MNXR100389.
- D-Ribulose 5-phosphate <=> D-Xylulose 5-phosphate in the cytosol. Ribulose 5-phosphate 3-epimerase (EC 5.1.3.1), encoded by NL_bin_38_GM001220. Rhea 13677, 13678; KEGG R01529; MetaNetX MNXR104083.
- Alpha-D-Ribose 5-phosphate <=> D-Ribulose 5-phosphate in the cytosol. Ribose-5-phosphate isomerase (EC 5.3.1.6), encoded by NL_bin_38_GM000937. MetaNetX MNXR104084.
- 2-deoxy-alpha-D-ribose 1-phosphate => 2-Deoxy-D-ribose 5-phosphate + 2 H+ in the cytosol. PPM2_2, encoded by NL_bin_38_GM000855.

Genes: NL_bin_38_GM000303, NL_bin_38_GM000635, NL_bin_38_GM001129, NL_bin_38_GM001405, NL_bin_38_GM000475, NL_bin_38_GM001135, NL_bin_38_GM000006, NL_bin_38_GM001473, NL_bin_38_GM001661, NL_bin_38_GM001599, NL_bin_38_GM000855, NL_bin_38_GM001220, NL_bin_38_GM000937, NL_bin_38_GM001697, NL_bin_38_GM000061, NL_bin_38_GM000831